Arachidonic acid metabolism in Xylella fastidiosa (strain M23)
Subsystem of Path2Models BMID000000141017, a genome-scale metabolic model of Xylella fastidiosa (strain M23). It holds 4 reactions and 5 genes.
The model assigns no subsystems; reactions are grouped by the KEGG pathway of their KEGG reaction, so a group may be only a fragment of its pathway. Arrows are two-way because the pipeline did not curate directions.

reaction | equation | compartment | EC | gene rule | PMID
Glutathione: 15-HPETE oxidoreductase | 15(S)-HPETE(1-) + 2 glutathione ⇌ glutathione disulfide(2-) + H2O + 15(S)-HETE(1-) | intracellular | 1.11.1.9 | XfasM23_0956 or XfasM23_1246 | -
Glutathione: 5-HPETE oxidoreductase | 2 glutathione + 5(S)-HPTE ⇌ glutathione disulfide(2-) + H2O + 5-hydroxy-6E,8Z,11Z,14Z-icosatetraenoate | intracellular | 1.11.1.9 | XfasM23_0956 or XfasM23_1246 | -
(5-Glutamyl)-peptide:amino-acid 5-glutamyltransferase | H(+) + an L-amino acid + leukotriene C4 ⇌ 5-L-glutamyl amino acid + leukotriene D4 | intracellular | 2.3.2.2 | XfasM23_0271 or MetaCyc_GJJI_289_MONOMER | -
(7E,9E,11Z,14Z)-(5S,6S)-5,6-Epoxyicosa-7,9,11,14-tetraenoate hydrolase | H2O + leukotriene A4(1-) ⇌ leukotriene B4(1-) | intracellular | 3.3.2.6 | MetaCyc_GJJI_769_MONOMER | -

Genes: XfasM23_0956, XfasM23_1246, XfasM23_0271, MetaCyc_GJJI_289_MONOMER, MetaCyc_GJJI_769_MONOMER